Starch and sucrose metabolism in Akkermansia muciniphila
Subsystem of Akkermansia muciniphila ATCC BAA 835 (maitevs/proyecto_redes), a genome-scale metabolic model of Akkermansia muciniphila. It holds 5 reactions and 4 genes.
The model file names no subsystems; reactions are grouped by the subsystem or pathway that their identifiers have in BiGG, VMH, KEGG or MetaCyc, so a group may be only a fragment of its pathway.

reaction | equation | compartment | EC | gene rule | PMID
BGLA: 1,4-beta-D-Glucan glucohydrolase | Cellobiose + Water -> 2 D-glucose | cytosol | 3.2.1.21, 3.2.1.74 | 349741.23.peg.156 | -
MADGBG: Beta-glucosidase (methyl-alpha-D-glucoside) | Water + Alpha-Methyl-D-glucoside <-> D-glucose + Methanol | cytosol | - | 349741.23.peg.156 | -
MBDGBG: Beta-glucosidase | Water + Beta-Methylglucoside <-> D-glucose + Methanol | cytosol | - | 349741.23.peg.156 | -
GLCP3: Glycogen phosphorylase | Glycogen + Proton + Hydrogenphosphate <-> D-Glucose 1-phosphate + Glycogen(n-1) | cytosol | - | 349741.23.peg.280 | -
MALT: Alpha-Glucosidase | Water + Maltose -> 2 D-glucose | cytosol | 3.2.1.20 | 349741.23.peg.1190 or 349741.23.peg.1674 | -

Genes: 349741.23.peg.156, 349741.23.peg.280, 349741.23.peg.1190, 349741.23.peg.1674